Organism: Bacteroides coprophilus DSM 18228 = JCM 13818
Category: Metabolite Pathway / Metabolic
Propagated by homology from SMP0001056

## Summary
Phospholipids are membrane components in E. coli. The major phospholipids of E. coli are phosphatidylethanolamine, phosphatidylglycerol, and cardiolipin. All phospholipids contain sn-glycerol-3-phosphate esterified with fatty acids at the sn-1 and sn-2 positions. The reaction starts from a glycerone phosphate (dihydroxyacetone phosphate) produced in glycolysis. The glycerone phosphate is transformed into an sn-glycerol 3-phosphate (glycerol 3 phosphate) by NADPH-driven glycerol-3-phosphate dehydrogenase. sn-Glycerol 3-phosphate is transformed to a 1-acyl-sn-glycerol 3-phosphate (lysophosphatidic acid). This can be achieved by an sn-glycerol-3-phosphate acyltransferase that interacts either with a long-chain acyl-CoA or with an acyl-[acp]. The 1-acyl-sn-glycerol 3-phosphate is transformed into a 1,2-diacyl-sn-glycerol 3-phosphate (phosphatidic acid) through a 1-acylglycerol-3-phosphate O-acyltransferase. This compound is then converted into a CPD-diacylglycerol through a CTP phosphatidate cytididyltransferase. CPD-diacylglycerol can be transformed either into an L-1-phosphatidylserine or an L-1-phosphatidylglycerol-phosphate through a phosphatidylserine synthase or a phosphatidylglycerophosphate synthase, respectively. The L-1-phosphatidylserine transforms into L-1-phosphatidylethanolamine through a phosphatidylserine decarboxylase. On the other hand, L-1-phosphatidylglycerol-phosphate gets transformed into an L-1-phosphatidyl-glycerol through a phosphatidylglycerophosphatase. These 2 products combine to produce a cardiolipin and an ethanolamine. The L-1 phosphatidyl-glycerol can also interact with cardiolipin synthase resulting in a glycerol and a cardiolipin.

Pathway: Phospholipid Biosynthesis CL(14:0/16:1(9Z)/14:0/18:1(9Z)) (SMP0586082)